One subsystem of GCA_900637515.1 (dienerlab/2026_strain_course), a genome-scale metabolic model of an organism or community that the file does not name: 15 reactions and 1 gene.

reaction | equation | compartment | EC | gene rule | PMID
NAD+ phosphohydrolase | H2O + NAD → 2 H+ + AMP + Nicotinamide ribonucleotide | cytosol | 3.6.1.23, 3.6.1.9 | LR134375_1_437 | -
FAD nucleotidohydrolase | H2O + FAD → 2 H+ + AMP + FMN | cytosol | 3.6.1.23, 3.6.1.9 | LR134375_1_437 | -
UDP-glucose glucophosphohydrolase | H2O + UDP-glucose → 2 H+ + UMP + Glucose-1-phosphate | cytosol | 3.6.1.23, 3.6.1.9 | LR134375_1_437 | -
GTP diphosphohydrolase (diphosphate-forming) | H2O + GTP → PPi + 2 H+ + GMP | cytosol | 3.6.1.23, 3.6.1.9 | LR134375_1_437 | -
3'-phosphoadenylyl-sulfate sulfohydrolase | H2O + 3-phosphoadenylylsulfate → 2 H+ + Adenosine 3-5-bisphosphate + Sulfate | cytosol | 3.6.1.23, 3.6.1.9 | LR134375_1_437 | -
Uridine triphosphate pyrophosphohydrolase | H2O + UTP → PPi + 2 H+ + UMP | cytosol | 3.6.1.23, 3.6.1.9 | LR134375_1_437 | -
Inosine 5'-triphosphate pyrophosphohydrolase | H2O + ITP → PPi + 2 H+ + IMP | cytosol | 3.6.1.23, 3.6.1.9 | LR134375_1_437 | -
2'-Deoxyguanosine 5'-triphosphate diphosphohydrolase | H2O + dGTP → PPi + 2 H+ + dGMP | cytosol | 3.6.1.23, 3.6.1.9 | LR134375_1_437 | -
dUTP nucleotidohydrolase | H2O + dUTP → PPi + 2 H+ + dUMP | cytosol | 3.6.1.23, 3.6.1.9 | LR134375_1_437 | -
XTP pyrophosphohydrolase | H2O + XTP → PPi + 2 H+ + XMP | cytosol | 3.6.1.23, 3.6.1.9 | LR134375_1_437 | -
Deamino-NAD+ nucleotidohydrolase | H2O + Deamido-NAD → 2 H+ + AMP + Nicotinate ribonucleotide | cytosol | 3.6.1.23, 3.6.1.9 | LR134375_1_437 | -
Dephospho-CoA nucleotidohydrolase | H2O + Dephospho-CoA → 2 H+ + AMP + Phosphopantetheine | cytosol | 3.6.1.23, 3.6.1.9 | LR134375_1_437 | -
2'-Deoxyinosine-5'-triphosphate pyrophosphohydrolase | H2O + dITP → PPi + 2 H+ + dIMP | cytosol | 3.6.1.23, 3.6.1.9 | LR134375_1_437 | -
Dinucleotide nucleotidohydrolase | H2O + Dinucleotide → 2 Mononucleotide | cytosol | 3.6.1.23, 3.6.1.9 | LR134375_1_437 | -
inosine triphosphate pyrophosphatase | H2O + 6-Thioinosine-5'-triphosphate → PPi + H+ + 6-Thioinosine 5'-monophosphate | cytosol | 3.6.1.23, 3.6.1.9 | LR134375_1_437 | -

Subsystem: tunicamycin biosynthesis